One subsystem of Gut microbiome atlas model msp_0956, a genome-scale metabolic model of Fusobacterium sp. clos 1 1 (metagenomic species pangenome msp_0956): 3 reactions.
The model file names no subsystems; reactions are grouped by the subsystem or pathway that their identifiers have in BiGG, VMH, KEGG or MetaCyc, so a group may be only a fragment of its pathway.

- H2O + trans-2-Enoyl-OPC8-CoA → 3-Hydroxy-OPC8-CoA in the cytosol. rxn07679 (EC 4.2.1.17, 4.2.1.74), no gene assigned.
- H2O + trans-2-Enoyl-OPC6-CoA → 3-Hydroxy-OPC6-CoA in the cytosol. rxn07683 (EC 4.2.1.17, 4.2.1.74), no gene assigned.
- H2O + trans-2-Enoyl-OPC4-CoA → 3-Hydroxy-OPC4-CoA in the cytosol. rxn07687 (EC 4.2.1.17, 4.2.1.74), no gene assigned.

Subsystem: alpha-Linolenic acid metabolism